A KEGG organism pathway
Organism: Delphinapterus leucas (beluga whale) (Eukaryotes > Animals > Mammals > Artiodactyla) (part 1 of 3)
Derived from the reference map by orthology, which does not show that the pathway is active here.

[Reaction sequence 1]
1) Glycine <=> 5-Aminolevulinate. Succinyl-CoA + Glycine <=> 5-Aminolevulinate + CoA + CO2 (R00830, EC 2.3.1.37). Catalysed by 5-aminolevulinate synthase: ALAS2 (111169408), ALAS1 (111174319).
2) 5-Aminolevulinate <=> Porphobilinogen. 2 5-Aminolevulinate <=> Porphobilinogen + 2 H2O (R00036, EC 4.2.1.24). Catalysed by porphobilinogen synthase: ALAD (111177301).
3) Porphobilinogen <=> Hydroxymethylbilane. 4 Porphobilinogen + H2O <=> Hydroxymethylbilane + 4 Ammonia (R00084, EC 2.5.1.61). Catalysed by hydroxymethylbilane synthase: HMBS (111167413).
4) Hydroxymethylbilane <=> Uroporphyrinogen III. Hydroxymethylbilane <=> Uroporphyrinogen III + H2O (R03165, EC 4.2.1.75). Catalysed by uroporphyrinogen-III synthase: UROS (111172205).
5) Uroporphyrinogen III <=> Coproporphyrinogen III. Uroporphyrinogen III <=> Coproporphyrinogen III + 4 CO2 (R03197, EC 4.1.1.37). Catalysed by uroporphyrinogen decarboxylase: UROD (111175738).
6) Coproporphyrinogen III <=> Protoporphyrinogen IX. Coproporphyrinogen III + Oxygen <=> Protoporphyrinogen IX + 2 CO2 + 2 H2O (R03220, EC 1.3.3.3). Catalysed by coproporphyrinogen III oxidase: CPOX (111180190).
7) Protoporphyrinogen IX <=> Protoporphyrin. Protoporphyrinogen IX + 3 Oxygen <=> Protoporphyrin + 3 Hydrogen peroxide (R03222, EC 1.3.3.4). Catalysed by protoporphyrinogen/coproporphyrinogen III oxidase: PPOX (111167058).
8) Protoporphyrin <=> Heme. Protoporphyrin + Fe2+ <=> Heme + 2 H+ (R00310, EC 4.98.1.1). Catalysed by protoporphyrin/coproporphyrin ferrochelatase: FECH (111180233).

[Reaction sequence 2]
1) Acetyl-CoA <=> Acetoacetyl-CoA. 2 Acetyl-CoA <=> CoA + Acetoacetyl-CoA (R00238, EC 2.3.1.16, 2.3.1.9). Catalysed by acetyl-CoA C-acetyltransferase: ACAT2 (111167584), ACAT1 (111168074); acetyl-CoA acyltransferase 2: ACAA2 (111180263); acetyl-CoA acyltransferase: HADHB (111174989); acetyl-CoA acyltransferase 1: ACAA1 (111164349).
2) Acetoacetyl-CoA + Acetyl-CoA <=> (S)-3-Hydroxy-3-methylglutaryl-CoA. (S)-3-Hydroxy-3-methylglutaryl-CoA + CoA <=> Acetyl-CoA + H2O + Acetoacetyl-CoA (R01978, EC 2.3.3.10). Catalysed by hydroxymethylglutaryl-CoA synthase: HMGCS2 (111179877), HMGCS1 (111186939).
3) (S)-3-Hydroxy-3-methylglutaryl-CoA <=> (R)-Mevalonate. (R)-Mevalonate + CoA + 2 NADP+ <=> (S)-3-Hydroxy-3-methylglutaryl-CoA + 2 NADPH + 2 H+ (R02082, EC 1.1.1.34). Catalysed by hydroxymethylglutaryl-CoA reductase (NADPH): HMGCR (111185263).
4) (R)-Mevalonate <=> (R)-5-Phosphomevalonate. ATP + (R)-Mevalonate <=> ADP + (R)-5-Phosphomevalonate (R02245, EC 2.7.1.36). Catalysed by mevalonate kinase: MVK (111162690).
5) (R)-5-Phosphomevalonate <=> (R)-5-Diphosphomevalonate. ATP + (R)-5-Phosphomevalonate <=> ADP + (R)-5-Diphosphomevalonate (R03245, EC 2.7.4.2). Catalysed by phosphomevalonate kinase: PMVK (111167105).
6) (R)-5-Diphosphomevalonate <=> Isopentenyl diphosphate. ATP + (R)-5-Diphosphomevalonate <=> ADP + Orthophosphate + Isopentenyl diphosphate + CO2 (R01121, EC 4.1.1.33). Catalysed by diphosphomevalonate decarboxylase: MVD (111179400).
7) Isopentenyl diphosphate <=> Dimethylallyl diphosphate (R01123, EC 5.3.3.2). Catalysed by isopentenyl-diphosphate Delta-isomerase: IDI1 (111164683).

[Reaction sequence 3]
1) Dimethylallyl diphosphate + Isopentenyl diphosphate <=> Geranyl diphosphate. Dimethylallyl diphosphate + Isopentenyl diphosphate <=> Diphosphate + Geranyl diphosphate (R01658, EC 2.5.1.1). Catalysed by farnesyl diphosphate synthase: FDPS (111167172); geranylgeranyl diphosphate synthase, type III: GGPS1 (111163940), 111165604.
2) Geranyl diphosphate + Isopentenyl diphosphate <=> trans,trans-Farnesyl diphosphate. Geranyl diphosphate + Isopentenyl diphosphate <=> Diphosphate + trans,trans-Farnesyl diphosphate (R02003, EC 2.5.1.10). Catalysed by farnesyl diphosphate synthase: FDPS; geranylgeranyl diphosphate synthase, type III: GGPS1, 111165604.
3) trans,trans-Farnesyl diphosphate + Isopentenyl diphosphate <=> Geranylgeranyl diphosphate. trans,trans-Farnesyl diphosphate + Isopentenyl diphosphate <=> Diphosphate + Geranylgeranyl diphosphate (R02061, EC 2.5.1.29). Catalysed by geranylgeranyl diphosphate synthase, type III: GGPS1, 111165604.

[Reaction sequence 4 (genes listed for only part of it)]
1) trans,trans-Farnesyl diphosphate <=> Presqualene diphosphate. 2 trans,trans-Farnesyl diphosphate <=> Diphosphate + Presqualene diphosphate (R00702, EC 2.5.1.21). Catalysed by farnesyl-diphosphate farnesyltransferase: FDFT1 (111185363).
2) Presqualene diphosphate <=> Squalene. Presqualene diphosphate + NADPH + H+ <=> Diphosphate + Squalene + NADP+ (R02872, EC 2.5.1.21). Catalysed by farnesyl-diphosphate farnesyltransferase: FDFT1.
3) Squalene <=> (S)-2,3-Epoxysqualene. Squalene + Oxygen + [Reduced NADPH---hemoprotein reductase] <=> (S)-2,3-Epoxysqualene + [Oxidized NADPH---hemoprotein reductase] + H2O (R02874, EC 1.14.14.17). Catalysed by squalene monooxygenase: SQLE (111164434).
4) (S)-2,3-Epoxysqualene <=> Lanosterol (R03199, EC 5.4.99.7). Catalysed by lanosterol synthase: LSS (111186240).
5) Lanosterol <=> 4,4-Dimethyl-5alpha-cholesta-8,14,24-trien-3beta-ol. Lanosterol + 3 [Reduced NADPH---hemoprotein reductase] + 3 Oxygen <=> 4,4-Dimethyl-5alpha-cholesta-8,14,24-trien-3beta-ol + Formate + 3 [Oxidized NADPH---hemoprotein reductase] + 4 H2O (R05640, EC 1.14.14.154). Catalysed by sterol 14alpha-demethylase: CYP51A1 (111180826).
6) 4,4-Dimethyl-5alpha-cholesta-8,14,24-trien-3beta-ol <=> 14-Demethyllanosterol. 14-Demethyllanosterol + NADP+ <=> 4,4-Dimethyl-5alpha-cholesta-8,14,24-trien-3beta-ol + NADPH + H+ (R05639, EC 1.3.1.70). Catalysed by Delta14-sterol reductase: TM7SF2 (111183772); Delta14-sterol reductase (lamin-B receptor): LBR (111177515).
7) 14-Demethyllanosterol <=> 4alpha-Methylzymosterol-4-carboxylate. 14-Demethyllanosterol + 6 Ferrocytochrome b5 + 3 Oxygen + 6 H+ <=> 4alpha-Methylzymosterol-4-carboxylate + 6 Ferricytochrome b5 + 4 H2O (R07509, EC 1.14.18.9). Catalysed by methylsterol monooxygenase: MSMO1 (111168093).
8) 4alpha-Methylzymosterol-4-carboxylate <=> 3-Keto-4-methylzymosterol. 4alpha-Methylzymosterol-4-carboxylate + NADP+ <=> 3-Keto-4-methylzymosterol + NADPH + H+ + CO2 (R07494, EC 1.1.1.170). Catalysed by sterol-4alpha-carboxylate 3-dehydrogenase (decarboxylating): NSDHL (111170601).
9) 3-Keto-4-methylzymosterol <=> 4alpha-Methylzymosterol. 3-Keto-4-methylzymosterol + NADPH + H+ <=> 4alpha-Methylzymosterol + NADP+ (R07495, EC 1.1.1.270). Catalysed by 17beta-estradiol 17-dehydrogenase / 3beta-hydroxysteroid 3-dehydrogenase: HSD17B7 (111169243).
10) 4alpha-Methylzymosterol <=> 4alpha-Carboxy-5alpha-cholesta-8,24-dien-3beta-ol. 4alpha-Methylzymosterol + 6 Ferrocytochrome b5 + 3 Oxygen + 6 H+ <=> 4alpha-Carboxy-5alpha-cholesta-8,24-dien-3beta-ol + 6 Ferricytochrome b5 + 4 H2O (R12403, EC 1.14.18.9). Catalysed by methylsterol monooxygenase: MSMO1.
11) 4alpha-Carboxy-5alpha-cholesta-8,24-dien-3beta-ol <=> Zymosterone. 4alpha-Carboxy-5alpha-cholesta-8,24-dien-3beta-ol + NADP+ <=> Zymosterone + NADPH + H+ + CO2 (R12404, EC 1.1.1.170). Catalysed by sterol-4alpha-carboxylate 3-dehydrogenase (decarboxylating): NSDHL.
12) Zymosterone <=> Zymosterol. Zymosterone + NADPH + H+ <=> Zymosterol + NADP+ (R12405, EC 1.1.1.270). Catalysed by 17beta-estradiol 17-dehydrogenase / 3beta-hydroxysteroid 3-dehydrogenase: HSD17B7.
13) Zymosterol <=> Fecosterol. Reaction R04427. No gene is listed for this step.
14) Fecosterol => Episterol. Reaction R07497. No gene is listed for this step.
15) Episterol <=> 5-Dehydroepisterol. Episterol + 2 Ferrocytochrome b5 + Oxygen + 2 H+ <=> 5-Dehydroepisterol + 2 Ferricytochrome b5 + 2 H2O (R07491, EC 1.14.19.20). Catalysed by Delta7-sterol 5-desaturase: SC5D (111167467).
16) 5-Dehydroepisterol <=> Ergosta-5,7,22,24(28)-tetraen-3beta-ol. Reaction R07506. No gene is listed for this step.
17) Ergosta-5,7,22,24(28)-tetraen-3beta-ol <=> Ergosterol. Reaction R05641. No gene is listed for this step.
18) Ergosterol => Vitamin D2. Ergosterol + hn <=> Vitamin D2 (R03677). Non-enzymatic.

[Reaction sequence 5 (genes listed for only part of it)]
1) D-Ribulose 1,5-bisphosphate <=> 2-Phosphoglycolate + 3-Phospho-D-glycerate. Reaction R03140. No gene is listed for this step.
2) 2-Phosphoglycolate <=> Glycolate. 2-Phosphoglycolate + H2O <=> Glycolate + Orthophosphate (R01334, EC 3.1.3.18). Catalysed by phosphoglycolate phosphatase: PGP (111185184).
3) Glycolate + Oxygen <=> Glyoxylate + Hydrogen peroxide (R00475, EC 1.1.3.15). Catalysed by (S)-2-hydroxy-acid oxidase: HAO1 (111165630), HAO2 (111179964).
4) Hydrogen peroxide <=> Oxygen. 2 Hydrogen peroxide <=> Oxygen + 2 H2O (R00009, EC 1.11.1.6). Catalysed by catalase: CAT (111179785).
5) From the product of step 3: Glyoxylate + L-Glutamate <=> 2-Oxoglutarate + Glycine. Glycine + 2-Oxoglutarate <=> Glyoxylate + L-Glutamate (R00372, EC 2.6.1.44). Catalysed by alanine-glyoxylate transaminase / (R)-3-amino-2-methylpropionate-pyruvate transaminase: AGXT2 (111187642); alanine-glyoxylate transaminase / serine-glyoxylate transaminase / serine-pyruvate transaminase: AGXT (111172005).
* Alternative to step 5: Glyoxylate => Glycine. L-Alanine + Glyoxylate <=> Pyruvate + Glycine (R00369, EC 2.6.1.44). Catalysed by alanine-glyoxylate transaminase / (R)-3-amino-2-methylpropionate-pyruvate transaminase: AGXT2; alanine-glyoxylate transaminase / serine-glyoxylate transaminase / serine-pyruvate transaminase: AGXT.
6) Glycine <=> L-Serine. 5,10-Methylenetetrahydrofolate + Glycine + H2O <=> Tetrahydrofolate + L-Serine (R00945, EC 2.1.2.1). Catalysed by glycine hydroxymethyltransferase: SHMT1 (111167765), SHMT2 (111173847).
7) L-Serine + Glyoxylate <=> Hydroxypyruvate + Glycine (R00588, EC 2.6.1.45). Catalysed by alanine-glyoxylate transaminase / serine-glyoxylate transaminase / serine-pyruvate transaminase: AGXT.
8) Hydroxypyruvate <=> D-Glycerate. D-Glycerate + NAD+ <=> Hydroxypyruvate + NADH + H+ (R01388, EC 1.1.1.81). Catalysed by glyoxylate/hydroxypyruvate reductase: GRHPR (111187951). Alternatively: D-Glycerate + NADP+ <=> Hydroxypyruvate + NADPH + H+ (R01392, EC 1.1.1.79, 1.1.1.81). Catalysed by glyoxylate/hydroxypyruvate reductase: GRHPR.
9) D-Glycerate <=> 3-Phospho-D-glycerate. Reaction R01514. No gene is listed for this step.
10) From the product of step 7: Glycine <=> Ammonia. Glycine + Tetrahydrofolate + NAD+ <=> 5,10-Methylenetetrahydrofolate + Ammonia + CO2 + NADH + H+ (R01221, EC 1.4.1.27). Catalysed by glycine cleavage system P protein (glycine dehydrogenase): GLDC (111174662); dihydrolipoyl dehydrogenase: DLD (111184473); glycine cleavage system T protein (aminomethyltransferase): AMT (111174394); glycine cleavage system H protein: 111166946, 111172699, 111179061, GCSH (111179469).

[Reaction sequence 6 (genes listed for only part of it)]
1) Ammonia <=> L-Glutamine. ATP + L-Glutamate + Ammonia <=> ADP + Orthophosphate + L-Glutamine (R00253, EC 6.3.1.2). Catalysed by glutamine synthetase: GLUL (111165660).
2) L-Glutamine <=> Carbamoyl phosphate. 2 ATP + L-Glutamine + HCO3- + H2O <=> 2 ADP + Orthophosphate + L-Glutamate + Carbamoyl phosphate (R00575, EC 6.3.5.5). Catalysed by carbamoyl-phosphate synthase / aspartate carbamoyltransferase / dihydroorotase: CAD (111174963).
3) Carbamoyl phosphate <=> L-Citrulline. Carbamoyl phosphate + L-Ornithine <=> Orthophosphate + L-Citrulline (R01398, EC 2.1.3.3). Catalysed by ornithine carbamoyltransferase: OTC (111170458).
4) L-Citrulline <=> N-(L-Arginino)succinate. ATP + L-Citrulline + L-Aspartate <=> AMP + Diphosphate + N-(L-Arginino)succinate (R01954, EC 6.3.4.5). Catalysed by argininosuccinate synthase: ASS1 (111177121).
5) N-(L-Arginino)succinate <=> L-Arginine. N-(L-Arginino)succinate <=> Fumarate + L-Arginine (R01086, EC 4.3.2.1). Catalysed by argininosuccinate lyase: ASL (111182080).
6) L-Arginine <=> CO2 + Ammonia. Reaction R13308. No gene is listed for this step.

[Reaction sequence 7 (genes listed for only part of it)]
1) Acetyl-CoA + Oxaloacetate <=> Citrate. Citrate + CoA <=> Acetyl-CoA + H2O + Oxaloacetate (R00351, EC 2.3.3.1). Catalysed by citrate synthase: CS (111173872).
2) Citrate <=> cis-Aconitate. Citrate <=> cis-Aconitate + H2O (R01325, EC 4.2.1.3). Catalysed by aconitate hydratase: ACO1 (111163192), ACO2 (111186333).
3) cis-Aconitate <=> Isocitrate. Isocitrate <=> cis-Aconitate + H2O (R01900, EC 4.2.1.3). Catalysed by aconitate hydratase: ACO1, ACO2.
4) Isocitrate <=> Glyoxylate. Reaction R00479. No gene is listed for this step.
5) Acetyl-CoA + Glyoxylate => (S)-Malate. Reaction R00472 or R00473 then R10612. No gene is listed for this step.
6) (S)-Malate <=> Oxaloacetate. (S)-Malate + NAD+ <=> Oxaloacetate + NADH + H+ (R00342, EC 1.1.1.37). Catalysed by malate dehydrogenase: MDH1 (111186590); malate dehydrogenase: MDH2 (111182024).

[Further reactions]
* Obtusifoliol <=> 4alpha-Methyl-5alpha-ergosta-8,14,24(28)-trien-3beta-ol. Obtusifoliol + 3 [Reduced NADPH---hemoprotein reductase] + 3 Oxygen <=> 4alpha-Methyl-5alpha-ergosta-8,14,24(28)-trien-3beta-ol + Formate + 3 [Oxidized NADPH---hemoprotein reductase] + 4 H2O (R05731, EC 1.14.14.154). Catalysed by sterol 14alpha-demethylase: CYP51A1.
* 4alpha-Methyl-5alpha-ergosta-8,14,24(28)-trien-3beta-ol <=> 4alpha-Methylfecosterol. 4alpha-Methyl-5alpha-ergosta-8,14,24(28)-trien-3beta-ol + NADPH + H+ <=> 4alpha-Methylfecosterol + NADP+ (R07483, EC 1.3.1.70). Catalysed by Delta14-sterol reductase: TM7SF2.
* 4alpha-Methylfecosterol <=> 24-Methylenelophenol (R07484, EC 5.3.3.5). Catalysed by cholestenol Delta-isomerase: EBP (111169493).
* Delta7-Avenasterol <=> 5-Dehydroavenasterol. Delta7-Avenasterol + 2 Ferrocytochrome b5 + Oxygen + 2 H+ <=> 5-Dehydroavenasterol + 2 Ferricytochrome b5 + 2 H2O (R07486, EC 1.14.19.20). Catalysed by Delta7-sterol 5-desaturase: SC5D.
* 5-Dehydroavenasterol <=> Isofucosterol (R07487, EC 1.3.1.21). Catalysed by 7-dehydrocholesterol reductase: DHCR7 (111183623).
* Isofucosterol <=> beta-Sitosterol. Isofucosterol + NADPH + H+ <=> beta-Sitosterol + NADP+ (R07488, EC 1.3.1.-). Catalysed by Delta24-sterol reductase: DHCR24 (111175853).
* 5-Dehydroepisterol <=> 24-Methylenecholesterol (R07492, EC 1.3.1.21). Catalysed by 7-dehydrocholesterol reductase: DHCR7.
* 24-Methylenecholesterol <=> Campesterol. 24-Methylenecholesterol + NADPH + H+ <=> Campesterol + NADP+ (R07493, EC 1.3.1.-). Catalysed by Delta24-sterol reductase: DHCR24.
* OPC8-CoA <=> trans-2-Enoyl-OPC8-CoA. OPC8-CoA + FAD <=> trans-2-Enoyl-OPC8-CoA + FADH2 (R07888, EC 1.3.3.6). Catalysed by acyl-CoA oxidase: ACOX3 (111164820), 111164821, ACOX1 (111182805).
* 3-Oxo-OPC8-CoA <=> OPC6-CoA. OPC6-CoA + Acetyl-CoA <=> CoA + 3-Oxo-OPC8-CoA (R07891, EC 2.3.1.16). Catalysed by acetyl-CoA acyltransferase 1: ACAA1.
* OPC6-CoA <=> trans-2-Enoyl-OPC6-CoA. OPC6-CoA + FAD <=> trans-2-Enoyl-OPC6-CoA + FADH2 (R07892, EC 1.3.3.6). Catalysed by acyl-CoA oxidase: ACOX3, 111164821, ACOX1.
* 3-Oxo-OPC6-CoA <=> OPC4-CoA. OPC4-CoA + Acetyl-CoA <=> CoA + 3-Oxo-OPC6-CoA (R07895, EC 2.3.1.16). Catalysed by acetyl-CoA acyltransferase 1: ACAA1.
* OPC4-CoA <=> trans-2-Enoyl-OPC4-CoA. OPC4-CoA + FAD <=> trans-2-Enoyl-OPC4-CoA + FADH2 (R07896, EC 1.3.3.6). Catalysed by acyl-CoA oxidase: ACOX3, 111164821, ACOX1.
* 3-Oxo-OPC4-CoA <=> (+)-7-Isojasmonic acid CoA. (+)-7-Isojasmonic acid CoA + Acetyl-CoA <=> CoA + 3-Oxo-OPC4-CoA (R07899, EC 2.3.1.16). Catalysed by acetyl-CoA acyltransferase 1: ACAA1.
* 3-Methyl-2-oxobutanoic acid <=> L-Valine. L-Valine + 2-Oxoglutarate <=> 3-Methyl-2-oxobutanoic acid + L-Glutamate (R01214, EC 2.6.1.42). Catalysed by branched-chain amino acid aminotransferase: BCAT1 (111176570), BCAT2 (111180644).
* (S)-3-Methyl-2-oxopentanoic acid <=> L-Isoleucine. L-Isoleucine + 2-Oxoglutarate <=> (S)-3-Methyl-2-oxopentanoic acid + L-Glutamate (R02199, EC 2.6.1.42). Catalysed by branched-chain amino acid aminotransferase: BCAT1, BCAT2.
* L-Glutamate <=> L-Glutamyl-tRNA(Glu). tRNA(Glu) + L-Glutamate + ATP <=> L-Glutamyl-tRNA(Glu) + Diphosphate + AMP (R05578, EC 6.1.1.17). Catalysed by glutamyl-tRNA synthetase: 111167849, EARS2 (111182241); bifunctional glutamyl/prolyl-tRNA synthetase: EPRS1 (111177482).
* Riboflavin <=> FMN. ATP + Riboflavin <=> ADP + FMN (R00549, EC 2.7.1.26). Catalysed by riboflavin kinase: RFK (111174582).
* FMN <=> FAD. ATP + FMN <=> Diphosphate + FAD (R00161, EC 2.7.7.2). Catalysed by FAD synthetase: FLAD1 (111167082).
* 4-Hydroxybenzoate + all-trans-Polyprenyl diphosphate <=> 4-Hydroxy-3-polyprenylbenzoate. all-trans-Polyprenyl diphosphate + 4-Hydroxybenzoate <=> 4-Hydroxy-3-polyprenylbenzoate + Diphosphate (R05000, EC 2.5.1.39). Catalysed by 4-hydroxybenzoate polyprenyltransferase: 111174086, COQ2 (111187624).
* 2-Methoxy-6-all-trans-polyprenyl-1,4-benzoquinol <=> 5-Methoxy-2-methyl-3-(all-trans-polyprenyl)benzene-1,4-diol. S-Adenosyl-L-methionine + 2-Methoxy-6-all-trans-polyprenyl-1,4-benzoquinol <=> S-Adenosyl-L-homocysteine + 5-Methoxy-2-methyl-3-(all-trans-polyprenyl)benzene-1,4-diol (R09737, EC 2.1.1.201). Catalysed by 2-methoxy-6-polyprenyl-1,4-benzoquinol methylase: COQ5 (111162680).
* 5-Methoxy-2-methyl-3-(all-trans-polyprenyl)benzene-1,4-diol <=> 3-Demethylubiquinol. 5-Methoxy-2-methyl-3-(all-trans-polyprenyl)benzene-1,4-diol + Reduced acceptor + Oxygen <=> 3-Demethylubiquinol + Acceptor + H2O (R12067, EC 1.14.99.60). Catalysed by 3-demethoxyubiquinol 3-hydroxylase: COQ7 (111163528).
* D-Fructose 6-phosphate <=> D-Mannose 6-phosphate. D-Mannose 6-phosphate <=> D-Fructose 6-phosphate (R00772, EC 5.3.1.8). Catalysed by mannose-6-phosphate isomerase: MPI (111177823).
* D-Mannose 6-phosphate <=> D-Mannose 1-phosphate (R01818, EC 5.4.2.8). Catalysed by phosphomannomutase: PMM2 (111163472), PMM1 (111186335).
* D-Mannose 1-phosphate <=> GDP-mannose. GTP + D-Mannose 1-phosphate <=> Diphosphate + GDP-mannose (R00885, EC 2.7.7.13). Catalysed by mannose-1-phosphate guanylyltransferase: GMPPA (111171860), GMPPB (111174391).
* L-Galactose <=> L-Galactono-1,4-lactone. L-Galactose + NAD+ <=> L-Galactono-1,4-lactone + NADH + H+ (R07675, EC 1.1.1.122). Catalysed by D-threo-aldose 1-dehydrogenase: HSD17B14 (111180514).
* L-Methionine <=> S-Adenosyl-L-methionine. Orthophosphate + Diphosphate + S-Adenosyl-L-methionine <=> ATP + L-Methionine + H2O (R00177, EC 2.5.1.6). Catalysed by S-adenosylmethionine synthetase: MAT2A (111165449), MAT1A (111183565), MAT2B (111185504).
* L-Tryptophan <=> Tryptamine. L-Tryptophan <=> Tryptamine + CO2 (R00685, EC 4.1.1.105, 4.1.1.28). Catalysed by aromatic-L-amino-acid/L-tryptophan decarboxylase: DDC (111184555).
* Amylose <=> Starch (R02110, EC 2.4.1.18). Catalysed by 1,4-alpha-glucan branching enzyme: GBE1 (111175574).
* L-Aspartate <=> beta-Alanine. L-Aspartate <=> beta-Alanine + CO2 (R00489, EC 4.1.1.11, 4.1.1.15). Catalysed by glutamate decarboxylase: GAD1 (111172851), GAD2 (111178069); sulfinoalanine decarboxylase / aspartate 1-decarboxylase: GADL1 (111164343), CSAD (111173951).
* dTDP-glucose <=> dTDP-4-oxo-6-deoxy-D-glucose. dTDP-glucose <=> dTDP-4-oxo-6-deoxy-D-glucose + H2O (R06513, EC 4.2.1.46). Catalysed by dTDP-glucose 4,6-dehydratase: TGDS (111176459).
* Phenylpyruvate <=> L-Phenylalanine. L-Phenylalanine + 2-Oxoglutarate <=> Phenylpyruvate + L-Glutamate (R00694, EC 2.6.1.1, 2.6.1.5). Catalysed by tyrosine aminotransferase: TAT (111179552); aspartate aminotransferase, cytoplasmic: GOT1 (111172411), GOT1L1 (111173616); aspartate aminotransferase, mitochondrial: GOT2 (111165383).
* 24-Methylenecholesterol <=> 24-epi-Campesterol. 24-Methylenecholesterol + NADPH + H+ <=> 24-epi-Campesterol + NADP+ (R11096, EC 1.3.1.-). Catalysed by Delta24-sterol reductase: DHCR24.
* trans,trans-Farnesyl diphosphate <=> ditrans,polycis-Polyprenyl diphosphate. trans,trans-Farnesyl diphosphate + n Isopentenyl diphosphate <=> ditrans,polycis-Polyprenyl diphosphate + n Diphosphate (R05556, EC 2.5.1.87). Catalysed by ditrans,polycis-polyprenyl diphosphate synthase: DHDDS (111163358); dehydrodolichyl diphosphate syntase complex subunit NUS1: NUS1 (111164997).
* trans,trans-Farnesyl diphosphate <=> all-trans-Decaprenyl diphosphate. trans,trans-Farnesyl diphosphate + 7 Isopentenyl diphosphate <=> all-trans-Decaprenyl diphosphate + 7 Diphosphate (R09249, EC 2.5.1.91). Catalysed by decaprenyl-diphosphate synthase subunit 1: PDSS1 (111178024); decaprenyl-diphosphate synthase subunit 2: PDSS2 (111164196).
* trans,trans-Farnesyl diphosphate <=> S-Farnesyl protein. trans,trans-Farnesyl diphosphate + Protein-cysteine <=> S-Farnesyl protein + Diphosphate (R09844, EC 2.5.1.58). Catalysed by protein farnesyltransferase subunit beta: FNTB (111173060); protein farnesyltransferase/geranylgeranyltransferase type-1 subunit alpha: FNTA (111173563).
* S-Farnesyl protein <=> Protein C-terminal S-farnesyl-L-cysteine. S-Farnesyl protein + H2O <=> Protein C-terminal S-farnesyl-L-cysteine + Peptide (R09845, EC 3.4.24.84). Catalysed by STE24 endopeptidase: ZMPSTE24 (111175646); intramembrane prenyl-peptidase: RCE1 (111183692).
* Protein C-terminal S-farnesyl-L-cysteine <=> Protein C-terminal S-farnesyl-L-cysteine methyl ester. S-Adenosyl-L-methionine + Protein C-terminal S-farnesyl-L-cysteine <=> S-Adenosyl-L-homocysteine + Protein C-terminal S-farnesyl-L-cysteine methyl ester (R04496, EC 2.1.1.100). Catalysed by protein-S-isoprenylcysteine O-methyltransferase: ICMT (111187160).
* Farnesylcysteine <=> 2-trans,6-trans-Farnesal. Farnesylcysteine + Oxygen + H2O <=> 2-trans,6-trans-Farnesal + L-Cysteine + Hydrogen peroxide (R09562, EC 1.8.3.5, 1.8.3.6). Catalysed by prenylcysteine oxidase / farnesylcysteine lyase: PCYOX1 (111167878).
* Lanosterol <=> 4,4-Dimethyl-5alpha-cholesta-8,14,24-trien-3beta-ol. Lanosterol + 6 Reduced ferredoxin + 6 H+ + 3 Oxygen <=> 4,4-Dimethyl-5alpha-cholesta-8,14,24-trien-3beta-ol + Formate + 6 Oxidized ferredoxin + 4 H2O (R12323, EC 1.14.15.36). Catalysed by sterol 14alpha-demethylase: CYP51A1.
* Zymosterol <=> 5alpha-Cholest-8-en-3beta-ol. Zymosterol + NADPH + H+ <=> 5alpha-Cholest-8-en-3beta-ol + NADP+ (R07498, EC 1.3.1.72). Catalysed by Delta24-sterol reductase: DHCR24.
* Acyl-carrier protein + Malonyl-CoA <=> Malonyl-[acyl-carrier protein]. Malonyl-CoA + Acyl-carrier protein <=> CoA + Malonyl-[acyl-carrier protein] (R01626, EC 2.3.1.39). Catalysed by [acyl-carrier-protein] S-malonyltransferase: MCAT (111186174).
* Acetyl-CoA + Oxaloacetate <=> Citrate. ATP + Citrate + CoA <=> ADP + Orthophosphate + Acetyl-CoA + Oxaloacetate (R00352, EC 2.3.3.8). Catalysed by ATP citrate (pro-S)-lyase: ACLY (111166237).
* Acetyl-CoA <=> Malonyl-CoA. ATP + Acetyl-CoA + HCO3- <=> ADP + Orthophosphate + Malonyl-CoA (R00742, EC 6.4.1.2). Catalysed by acetyl-CoA carboxylase / biotin carboxylase 2: ACACB (111162815); acetyl-CoA carboxylase / biotin carboxylase 1: ACACA (111163742).
* Acetaldehyde <=> Acetate. Acetaldehyde + NAD+ + H2O <=> Acetate + NADH + H+ (R00710, EC 1.2.1.3). Catalysed by aldehyde dehydrogenase (NAD+): 111162642, ALDH2 (111162752), ALDH3A2 (111167692), ALDH1B1 (111188073); aldehyde dehydrogenase family 9 member A1: ALDH9A1 (111169235); aldehyde dehydrogenase family 7 member A1: ALDH7A1 (111182376).
* Acetate <=> Acetyl-CoA. ATP + Acetate + CoA <=> AMP + Diphosphate + Acetyl-CoA (R00235, EC 6.2.1.1). Catalysed by acetyl-CoA synthetase: ACSS2 (111184245), ACSS1 (111185034).
* Propanoyl-CoA + Acetyl-CoA <=> 2-Methylacetoacetyl-CoA. Propanoyl-CoA + Acetyl-CoA <=> CoA + 2-Methylacetoacetyl-CoA (R00927, EC 2.3.1.16). Catalysed by acetyl-CoA acyltransferase 2: ACAA2; acetyl-CoA acyltransferase: HADHB; acetyl-CoA acyltransferase 1: ACAA1.
* Acetaldehyde <=> Acetate. Acetaldehyde + NADP+ + H2O <=> Acetate + NADPH + H+ (R00711, EC 1.2.1.5). Catalysed by aldehyde dehydrogenase (NAD(P)+): ALDH3A1 (111167761), ALDH3B1 (111183652), ALDH3B2 (111183655).
* Very-long-chain acyl-CoA + Malonyl-CoA <=> Very-long-chain 3-oxoacyl-CoA. Very-long-chain acyl-CoA + Malonyl-CoA <=> Very-long-chain 3-oxoacyl-CoA + CO2 + CoA (R10825, EC 2.3.1.199). Catalysed by elongation of very long chain fatty acids protein 6: ELOVL6 (111186163); elongation of very long chain fatty acids protein 2: ELOVL2 (111181363); elongation of very long chain fatty acids protein 5: ELOVL5 (111178923); elongation of very long chain fatty acids protein 1: ELOVL1 (111175701); elongation of very long chain fatty acids protein 3: ELOVL3 (111172622); elongation of very long chain fatty acids protein 4: ELOVL4 (111183214); elongation of very long chain fatty acids protein 7: ELOVL7 (111186409).
* Malonyl-CoA <=> Dodecanoyl-[acyl-carrier protein]. Malonyl-CoA + Acetyl-CoA <=> Dodecanoyl-[acyl-carrier protein] (R11671). Catalysed by [acyl-carrier-protein] S-malonyltransferase: MCAT.
* 4-Hydroxybenzoate + all-trans-Nonaprenyl diphosphate <=> 3-Nonaprenyl-4-hydroxybenzoate. all-trans-Nonaprenyl diphosphate + 4-Hydroxybenzoate <=> Diphosphate + 3-Nonaprenyl-4-hydroxybenzoate (R07273, EC 2.5.1.39). Catalysed by 4-hydroxybenzoate polyprenyltransferase: 111174086, COQ2.
* (9Z,12Z,15Z)-Octadecatrienoic acid <=> Stearidonic acid. (9Z,12Z,15Z)-Octadecatrienoic acid + Reduced acceptor + Oxygen <=> Stearidonic acid + Acceptor + 2 H2O (R07861, EC 1.14.19.-). Catalysed by acyl-CoA 6-desaturase (Delta-6 desaturase): FADS2 (111183883).
* L-Aspartate <=> Oxaloacetate. L-Aspartate + 2-Oxoglutarate <=> Oxaloacetate + L-Glutamate (R00355, EC 2.6.1.1). Catalysed by aspartate aminotransferase, cytoplasmic: GOT1, GOT1L1; aspartate aminotransferase, mitochondrial: GOT2.
* Pyruvate <=> Phosphoenolpyruvate. ATP + Pyruvate <=> ADP + Phosphoenolpyruvate (R00200, EC 2.7.1.40). Catalysed by pyruvate kinase: PKM (111177785); pyruvate kinase isozymes R/L: PKLR (111166979).

The pathway described above: Biosynthesis of secondary metabolites - Delphinapterus leucas (beluga whale)
KEGG pathway dle01110
Class: Pathway map
